1033741.6 (emmamglass/ProbioticsAndWomensHealth): Glutathione metabolism
Organism: Microvirga massiliensis
11 reactions and 24 genes.
The model file names no subsystems; reactions are grouped by the subsystem or pathway that their identifiers have in BiGG, VMH, KEGG or MetaCyc, so a group may be only a fragment of its pathway.
Gene identifiers with a prefix, such as brk:CWS35_19925, appear to be sequence matches in KEGG and can belong to other species.

1. (5-Glutamyl)-peptide:amino-acid 5-glutamyltransferase (rxn11997_c), EC 2.3.2.2
   R-S-Glutathione + H2O <-> R-S-Cysteinylglycine + L-Glutamate  (cytosol)
   Genes: brk:CWS35_19925 or aol:S58_51050 or ptx:ABW99_16650 or bxe:Bxe_B1050 or mico:GDR74_04310 or bph:Bphy_4543 or sti:Sthe_0666

2. Glutathione Gamma-Glutamylaminopeptidase (rxn33431_c), EC 2.3.2.2, 3.4.19.13
   H2O + GSH <-> L-Glutamate + Cys-Gly  (cytosol)
   Genes: brk:CWS35_19925 or aol:S58_51050 or ptx:ABW99_16650 or bxe:Bxe_B1050 or mico:GDR74_04310 or bph:Bphy_4543 or sti:Sthe_0666

3. Gamma-Glutamylcysteine Synthetase (rxn27893_c), EC 6.3.2.2
   ATP + L-Glutamate + L-Cysteine -> gamma-Glutamylcysteine + ADP + Phosphate + H+  (cytosol)
   Genes: moc:BB934_06565 or asi:ASU2_10335 or mico:GDR74_05640

4. Glutathione Synthase (rxn27892_c), EC 6.3.2.3
   ATP + Glycine + gamma-Glutamylcysteine -> ADP + Phosphate + GSH + H+  (cytosol)
   Genes: miv:C4E04_03840

5. Glutathione:L-Amino-Acid 5-Glutamyltransferase (rxn05952_c), EC 2.3.2.2
   L-Amino acid + GSH <-> (5-L-Glutamyl)-L-amino acid + Cys-Gly  (cytosol)
   Genes: brk:CWS35_19925 or aol:S58_51050 or ptx:ABW99_16650 or bxe:Bxe_B1050 or mico:GDR74_04310 or bph:Bphy_4543 or sti:Sthe_0666

6. L-cysteinylglycine dipeptidase (rxn32991_c), EC 3.4.11.1, 3.4.11.2, 3.4.11.23
   H2O + Cys-Gly <-> Glycine + L-Cysteine  (cytosol)
   Genes: miv:C4E04_15490 or nit:NAL212_2064 or lsol:GOY17_13085 or mico:GDR74_12970 or leb:G7066_01435 or moc:BB934_22735

7. Cytosol Aminopeptidase (rxn31689_c), EC 3.4.11.1, 3.4.11.2, 3.4.11.23
   H2O + R-S-Cysteinylglycine <-> R-S-Alanine + Glycine  (cytosol)
   Genes: miv:C4E04_15490 or nit:NAL212_2064 or lsol:GOY17_13085 or mico:GDR74_12970 or leb:G7066_01435 or moc:BB934_22735

8. Glutathione Reductase (Nadph) (rxn32133_c), EC 1.6.4.2, 1.8.1.7
   Oxidized glutathione + NADPH + H+ <-> NADP + 2 GSH  (cytosol)
   Genes: mzh:Mzhil_1631 or moc:BB934_04150

9. 5-OXOPROLINASE-(ATP-HYDROLYSING)-RXN (rxn30590_c), EC 3.5.2.9
   5-Oxoproline + 2 H2O + ATP <-> ADP + Phosphate + L-Glutamate + H+  (cytosol)
   Genes: cdq:BOQ54_13155

10. S-adenosylmethioninamine:cadaverine 3-aminopropyltransferase (rxn12049_c), EC 2.5.1.16
   Cadaverine + S-Adenosylmethioninamine <-> Aminopropylcadaverine + H+ + 5-Methylthioadenosine  (cytosol)
   Genes: miv:C4E04_00795 or ppsc:EHS13_12270 or gba:J421_2007

11. Isocitrate Dehydrogenase (Nadp+) (rxn33806_c), EC 1.1.1.42
   NADP + Isocitrate -> NADPH + CO2 + 2-Oxoglutarate  (cytosol)
   Genes: mico:GDR74_07015

Genes: brk:CWS35_19925, aol:S58_51050, ptx:ABW99_16650, bxe:Bxe_B1050, mico:GDR74_04310, bph:Bphy_4543, sti:Sthe_0666, miv:C4E04_15490, nit:NAL212_2064, lsol:GOY17_13085, mico:GDR74_12970, leb:G7066_01435, moc:BB934_22735, miv:C4E04_00795, ppsc:EHS13_12270, gba:J421_2007, mzh:Mzhil_1631, moc:BB934_04150, moc:BB934_06565, asi:ASU2_10335, mico:GDR74_05640, mico:GDR74_07015, cdq:BOQ54_13155, miv:C4E04_03840